Inositol phosphate metabolism in Acinetobacter baumannii AB 1536 8
Subsystem of AGORA2 Acinetobacter baumannii AB 1536 8, a genome-scale metabolic model of Acinetobacter baumannii AB 1536 8, version 2.01. It holds 3 reactions and 1 gene.

- H2O + 1D-myo-inositol 1-phosphate(2-) → myo-inositol + phosphate in the cytosol. Myo-Inositol 1-Phosphatase (EC 3.1.3.25), encoded by B740_RS0104270.
- H2O + 1D-myo-inositol 3-phosphate(2-) → myo-inositol + phosphate in the cytosol. Myo-Inositol 3-Phosphatase (EC 3.1.3.25), encoded by B740_RS0104270.
- H2O + 1D-myo-inositol 4-phosphate(2-) → myo-inositol + phosphate in the cytosol. Myo-Inositol 4-Phosphatase (EC 3.1.3.25), encoded by B740_RS0104270.